Pathway: Arginine biosynthesis - Bradyrhizobium genosp. L
KEGG pathway bgk00220
Organism: Bradyrhizobium genosp. L (Prokaryotes > Bacteria > Alphaproteobacteria > Bradyrhizobium)
Derived from the reference map by orthology, which does not show that the pathway is active here.
Class: Metabolism > Amino acid metabolism

Ornithine biosynthesis, glutamate => ornithine (module M00028, complete in this genome)
(1) L-Glutamate => N-Acetyl-L-glutamate. Acetyl-CoA + L-Glutamate <=> CoA + N-Acetyl-L-glutamate (R00259, EC 2.3.1.1). Catalysed by glutamate N-acetyltransferase / amino-acid N-acetyltransferase: argJ (IC762_03135).
(2) N-Acetyl-L-glutamate => N-Acetyl-L-glutamate 5-phosphate. ATP + N-Acetyl-L-glutamate <=> ADP + N-Acetyl-L-glutamate 5-phosphate (R02649, EC 2.7.2.8). Catalysed by acetylglutamate kinase: argB (IC762_34275).
(3) N-Acetyl-L-glutamate 5-phosphate => N-Acetyl-L-glutamate 5-semialdehyde. N-Acetyl-L-glutamate 5-semialdehyde + Orthophosphate + NADP+ <=> N-Acetyl-L-glutamate 5-phosphate + NADPH + H+ (R03443, EC 1.2.1.38). Catalysed by N-acetyl-gamma-glutamyl-phosphate reductase: argC (IC762_17085).
(4) N-Acetyl-L-glutamate 5-semialdehyde => N-Acetylornithine. N-Acetylornithine + 2-Oxoglutarate <=> N-Acetyl-L-glutamate 5-semialdehyde + L-Glutamate (R02283, EC 2.6.1.11). Catalysed by acetylornithine/N-succinyldiaminopimelate aminotransferase: IC762_18680, IC762_32400.
(5) N-Acetylornithine => L-Ornithine. N-Acetylornithine + H2O <=> Acetate + L-Ornithine (R00669, EC 3.5.1.16). Catalysed by acetylornithine deacetylase: IC762_16175, argE (IC762_22145). Alternatively: N-Acetylornithine + L-Glutamate <=> L-Ornithine + N-Acetyl-L-glutamate (R02282, EC 2.3.1.35). Catalysed by glutamate N-acetyltransferase / amino-acid N-acetyltransferase: argJ.

Arginine biosynthesis, ornithine => arginine (module M00844, complete in this genome)
(1) Carbamoyl phosphate + L-Ornithine => L-Citrulline. Carbamoyl phosphate + L-Ornithine <=> Orthophosphate + L-Citrulline (R01398, EC 2.1.3.3). Catalysed by ornithine carbamoyltransferase: argF (IC762_32395).
(2) L-Citrulline + L-Aspartate => N-(L-Arginino)succinate. ATP + L-Citrulline + L-Aspartate <=> AMP + Diphosphate + N-(L-Arginino)succinate (R01954, EC 6.3.4.5). Catalysed by argininosuccinate synthase: argG (IC762_01550).
(3) N-(L-Arginino)succinate => L-Arginine + Fumarate. N-(L-Arginino)succinate <=> Fumarate + L-Arginine (R01086, EC 4.3.2.1). Catalysed by argininosuccinate lyase: argH (IC762_31650).

Ornithine-ammonia cycle (module M00978, partly present)
(1) Ammonia => L-Glutamine. ATP + L-Glutamate + Ammonia <=> ADP + Orthophosphate + L-Glutamine (R00253, EC 6.3.1.2). Catalysed by glutamine synthetase: IC762_11090, IC762_16250, glnA (IC762_20190), IC762_32525.
(2) L-Glutamine => Carbamoyl phosphate. 2 ATP + L-Glutamine + HCO3- + H2O <=> 2 ADP + Orthophosphate + L-Glutamate + Carbamoyl phosphate (R00575, EC 6.3.5.5). Catalysed by carbamoyl-phosphate synthase large subunit: carB (IC762_06925); carbamoyl-phosphate synthase small subunit: carA (IC762_06960).
(3) Carbamoyl phosphate => L-Citrulline. Reaction R01398 (argF), as in step 1 of module M00844.
(4) L-Citrulline => N-(L-Arginino)succinate. Reaction R01954 (argG), as in step 2 of module M00844.
(5) N-(L-Arginino)succinate => L-Arginine. Reaction R01086 (argH), as in step 3 of module M00844.
(6) L-Arginine => CO2 + Ammonia. Reaction R13308. No gene is listed for this step.

Further reactions
* N-Acetyl-L-citrulline => L-Citrulline. N-Acetyl-L-citrulline + H2O <=> Acetate + L-Citrulline (R09107, EC 3.5.1.16). Catalysed by acetylornithine deacetylase: IC762_16175, argE.
* L-Arginine => L-Ornithine + Urea. L-Arginine + H2O <=> L-Ornithine + Urea (R00551, EC 3.5.3.1). Catalysed by arginase: rocF (IC762_32745).
* L-Glutamine => Ammonia. L-Glutamine + H2O <=> L-Glutamate + Ammonia (R00256, EC 3.5.1.2, 6.3.5.5). Catalysed by glutaminase: glsA (IC762_15165); carbamoyl-phosphate synthase large subunit: carB; carbamoyl-phosphate synthase small subunit: carA; phosphoribosylformylglycinamidine synthase subunit PurQ / glutaminase: purQ (IC762_23695).
* Urea-1-carboxylate => CO2. Urea-1-carboxylate + H2O <=> 2 CO2 + 2 Ammonia (R00005, EC 3.5.1.54). Catalysed by allophanate hydrolase: atzF (IC762_32620).
* Urea => Ammonia + HCO3-. Urea + 2 H2O <=> HCO3- + 2 Ammonia (R13420, EC 3.5.1.5). Catalysed by urease subunit alpha: ureC (IC762_32135); urease subunit beta: IC762_32150; urease subunit gamma: IC762_32155.
* 2-Oxoglutarate => L-Glutamate. L-Aspartate + 2-Oxoglutarate <=> Oxaloacetate + L-Glutamate (R00355, EC 2.6.1.1). Catalysed by aspartate aminotransferase: IC762_14670, IC762_29170.

Modules complete in this genome
* Ornithine biosynthesis, glutamate => ornithine (M00028)
* Arginine biosynthesis, ornithine => arginine (M00844)
